GCA_000165735.1 (dienerlab/2026_strain_course): adenosine ribonucleotides de novo biosynthesis
Organism: an organism or community that the file does not name
5 reactions and 3 genes.

1. ATP:AMP phosphotransferase (rxn00097_c0), EC 2.7.4.3
   H+ + ATP + AMP <-> 2 ADP  (cytosol)
   Genes: GL538212_1_23

2. IMP:L-aspartate ligase (GDP-forming) (rxn00838_c0), EC 6.3.4.4
   L-Aspartate + GTP + IMP -> Phosphate + 2 H+ + GDP + Adenylosuccinate  (cytosol)
   Genes: GL538177_1_83

3. N6-(1,2-dicarboxyethyl)AMP AMP-lyase (fumarate-forming) (rxn00800_c0), EC 4.3.2.2
   Adenylosuccinate <-> AMP + Fumarate  (cytosol)
   Genes: GL538185_1_49

4. 1-(5'-Phosphoribosyl)-5-amino-4-(N-succinocarboxamide)-imidazole AMP-lyase (rxn03136_c0), EC 4.3.2.2
   SAICAR <-> H+ + Fumarate + AICAR  (cytosol)
   Genes: GL538185_1_49

5. ATP:dAMP phosphotransferase (rxn01127_c0), EC 2.7.4.3
   H+ + ATP + dAMP <-> ADP + dADP  (cytosol)
   Genes: GL538212_1_23